A KEGG organism pathway
Organism: Klebsiella oxytoca CAV1374 (Prokaryotes > Bacteria > Enterobacteria > Klebsiella)
The steps and any description are KEGG's general ones. This genome's genes are matched to them by orthology.

[Interactions and regulation (reference wiring, genes placed by orthology)]
  AB185_26355 [ompF]/AB185_17425 [ompF] activates beta-Lactam antibiotics.
  beta-Lactam antibiotics inhibits mrcA, AB185_27950 [mrdA]/AB185_22500 [mrdA], AB185_18160 [ftsI]/AB185_31545 [ftsI] and the complex of AB185_29285 [acrB] group (AB185_29285 [acrB], AB185_22585 [acrB], AB185_07620 [acrB], AB185_28470 [acrB], AB185_25515 [adeB], AB185_33000 [adeB]) + AB185_29280 [acrA]/AB185_07625 [acrA]/AB185_33005 [adeA] + AB185_10805 [tolC]/AB185_07615 [oprM]/AB185_21705 [oprM].
  beta-Lactam antibiotics indirectly activates ampG and oppB group (oppB, oppD, AB185_18855 [oppA], AB185_23585 [oppA], AB185_25795 [oppA], AB185_18865 [oppC], AB185_18875 [oppF]).
  oppB group indirectly activates AB185_24765 [nagZ].
  ampG indirectly activates AB185_24765 [nagZ].
  AB185_16000 [ompC] activates beta-Lactam antibiotics.
  AB185_25500 [adeS]/AB185_33015 [adeS] indirectly activates AB185_33005 [adeA] and AB185_25515 [adeB]/AB185_33000 [adeB].
  AB185_03255 [blaOXA-2]/AB185_01230 [blaOXA-2]/AB185_02715 [blaOXA-2] inhibits beta-Lactam antibiotics.
  AB185_00400 [blaTEM] group (AB185_00400 [blaTEM], AB185_03350 [blaTEM], AB185_01200 [blaTEM], AB185_02810 [blaTEM], AB185_00085 [blaTEM], AB185_04535 [blaTEM], AB185_01315 [blaSHV], AB185_04575 [blaKPC]) inhibits beta-Lactam antibiotics.
  AB185_25505 [adeR]/AB185_33010 [adeR] indirectly activates AB185_33005 [adeA] and AB185_25515 [adeB]/AB185_33000 [adeB].

[Genes]
  AB185_26355: membrane protein [K09476]
  AB185_17425: membrane protein [K09476]
  AB185_16000: membrane protein [K09475]
  ampG (AB185_29540): muropeptide transporter [K08218]
  AB185_24765: beta-hexosaminidase [K01207; EC 3.2.1.52]
  AB185_18855: peptide ABC transporter substrate-binding protein [K15580]
  AB185_23585: peptide ABC transporter substrate-binding protein [K15580]
  AB185_25795: peptide ABC transporter substrate-binding protein [K15580]
  oppB (AB185_18860): oligopeptide transporter permease [K15581]
  AB185_18865: peptide ABC transporter permease [K15582]
  oppD (AB185_18870): oligopeptide transporter ATP-binding component [K15583]
  AB185_18875: peptide ABC transporter ATP-binding protein [K10823]
  AB185_29280: multidrug transporter [K03585]
  AB185_07625: acriflavine resistance protein E [K03585]
  AB185_29285: multidrug transporter [K18138]
  AB185_22585: multidrug transporter [K18138]
  AB185_07620: multidrug transporter [K18138]
  AB185_28470: multidrug RND transporter [K18138]
  AB185_07615: multidrug transporter [K18139]
  AB185_21705: transporter [K18139]
  AB185_25500: histidine kinase [K18143; EC 2.7.13.3]
  AB185_33015: histidine kinase [K18143; EC 2.7.13.3]
  AB185_25505: chemotaxis protein CheY [K18144]
  AB185_33010: transcriptional regulator [K18144]
  AB185_33005: multidrug transporter [K18145]
  AB185_25515: acriflavine resistance protein B [K18146]
  AB185_33000: acriflavine resistance protein B [K18146]
  AB185_10805: membrane protein [K12340]
  mrcA (AB185_09125): penicillin-binding protein 1A [K05366; EC 2.4.99.28, 3.4.16.4]
  AB185_27950: penicillin-binding protein 2 [K05515; EC 3.4.16.4]
  AB185_22500: penicillin-binding protein [K05515; EC 3.4.16.4]
  AB185_18160: peptidoglycan synthase [K03587; EC 3.4.16.4]
  AB185_31545: cell division protein FtsI [K03587; EC 3.4.16.4]
  AB185_00400: class A beta-lactamase [K18698; EC 3.5.2.6]
  AB185_03350: class A beta-lactamase [K18698; EC 3.5.2.6]
  AB185_01200: class A beta-lactamase [K18698; EC 3.5.2.6]
  AB185_02810: class A beta-lactamase [K18698; EC 3.5.2.6]
  AB185_00085: class A beta-lactamase [K18698; EC 3.5.2.6]
  AB185_04535: class A beta-lactamase [K18698; EC 3.5.2.6]
  AB185_01315: class A beta-lactamase [K18699; EC 3.5.2.6]
  AB185_04575: beta-lactamase [K18768; EC 3.5.2.6]
  AB185_03255: beta-lactamase [K18791; EC 3.5.2.6]
  AB185_01230: beta-lactamase [K18791; EC 3.5.2.6]
  AB185_02715: beta-lactamase [K18791; EC 3.5.2.6]

Name of this pathway: beta-Lactam resistance - Klebsiella oxytoca CAV1374
KEGG pathway koc01501
Class: Human Diseases > Drug resistance: antimicrobial

[Modules complete in this genome]
  Multidrug resistance, efflux pump AdeABC (M00649)
  Carbapenem resistance (M00851)
